Pathway: Biosynthesis of amino acids - Wielerella bovis
KEGG pathway wbo01230
Organism: Wielerella bovis (Prokaryotes > Bacteria > Betaproteobacteria > Wielerella)
Projected from a reference pathway through KEGG orthologs, so not all of it need apply to this organism.
Class: Pathway map

## Valine/isoleucine biosynthesis, pyruvate => valine / 2-oxobutanoate => isoleucine (module M00019, complete in this genome)
1) Pyruvate => (S)-2-Acetolactate. (S)-2-Acetolactate + CO2 <=> 2 Pyruvate (R00226, EC 2.2.1.6). Catalysed by acetolactate synthase I/II/III large subunit: ilvB (MIS45_06295); acetolactate synthase I/III small subunit: ilvN (MIS45_06290).
2) (S)-2-Acetolactate <=> 3-Hydroxy-3-methyl-2-oxobutanoic acid (R05071, EC 1.1.1.86). Catalysed by ketol-acid reductoisomerase: ilvC (MIS45_05715).
3) 3-Hydroxy-3-methyl-2-oxobutanoic acid => (R)-2,3-Dihydroxy-3-methylbutanoate. (R)-2,3-Dihydroxy-3-methylbutanoate + NADP+ <=> 3-Hydroxy-3-methyl-2-oxobutanoic acid + NADPH + H+ (R04440, EC 1.1.1.86). Catalysed by ketol-acid reductoisomerase: ilvC.
Alternative to steps 2-3: (S)-2-Acetolactate => (R)-2,3-Dihydroxy-3-methylbutanoate. (R)-2,3-Dihydroxy-3-methylbutanoate + NADP+ <=> (S)-2-Acetolactate + NADPH + H+ (R04439, EC 1.1.1.86). Catalysed by ketol-acid reductoisomerase: ilvC.
4) (R)-2,3-Dihydroxy-3-methylbutanoate => 3-Methyl-2-oxobutanoic acid. (R)-2,3-Dihydroxy-3-methylbutanoate <=> 3-Methyl-2-oxobutanoic acid + H2O (R04441, EC 4.2.1.9). Catalysed by dihydroxy-acid dehydratase: ilvD (MIS45_01750).
5) 3-Methyl-2-oxobutanoic acid <=> L-Valine. L-Valine + 2-Oxoglutarate <=> 3-Methyl-2-oxobutanoic acid + L-Glutamate (R01214, EC 2.6.1.42). Catalysed by branched-chain amino acid aminotransferase: MIS45_08485.
6) New starting compound: 2-Oxobutanoate => (S)-2-Aceto-2-hydroxybutanoate. Pyruvate + 2-Oxobutanoate <=> (S)-2-Aceto-2-hydroxybutanoate + CO2 (R08648, EC 2.2.1.6). Catalysed by acetolactate synthase I/II/III large subunit: ilvB; acetolactate synthase I/III small subunit: ilvN.
7) (S)-2-Aceto-2-hydroxybutanoate <=> (R)-3-Hydroxy-3-methyl-2-oxopentanoate (R05069, EC 1.1.1.86). Catalysed by ketol-acid reductoisomerase: ilvC.
8) (R)-3-Hydroxy-3-methyl-2-oxopentanoate => (R)-2,3-Dihydroxy-3-methylpentanoate. (R)-2,3-Dihydroxy-3-methylpentanoate + NADP+ <=> (R)-3-Hydroxy-3-methyl-2-oxopentanoate + NADPH + H+ (R05068, EC 1.1.1.86). Catalysed by ketol-acid reductoisomerase: ilvC.
9) (R)-2,3-Dihydroxy-3-methylpentanoate => (S)-3-Methyl-2-oxopentanoic acid. (R)-2,3-Dihydroxy-3-methylpentanoate <=> (S)-3-Methyl-2-oxopentanoic acid + H2O (R05070, EC 4.2.1.9). Catalysed by dihydroxy-acid dehydratase: ilvD.
10) (S)-3-Methyl-2-oxopentanoic acid <=> L-Isoleucine. L-Isoleucine + 2-Oxoglutarate <=> (S)-3-Methyl-2-oxopentanoic acid + L-Glutamate (R02199, EC 2.6.1.42). Catalysed by branched-chain amino acid aminotransferase: MIS45_08485.

## Lysine biosynthesis, succinyl-DAP pathway, aspartate => lysine (module M00016, complete in this genome)
1) L-Aspartate => 4-Phospho-L-aspartate. ATP + L-Aspartate <=> ADP + 4-Phospho-L-aspartate (R00480, EC 2.7.2.4). Catalysed by aspartate kinase: MIS45_08990.
2) 4-Phospho-L-aspartate => L-Aspartate 4-semialdehyde. L-Aspartate 4-semialdehyde + Orthophosphate + NADP+ <=> 4-Phospho-L-aspartate + NADPH + H+ (R02291, EC 1.2.1.11). Catalysed by aspartate-semialdehyde dehydrogenase: asd (MIS45_10165).
3) L-Aspartate 4-semialdehyde => (2S,4S)-4-Hydroxy-2,3,4,5-tetrahydrodipicolinate. L-Aspartate 4-semialdehyde + Pyruvate <=> (2S,4S)-4-Hydroxy-2,3,4,5-tetrahydrodipicolinate + H2O (R10147, EC 4.3.3.7). Catalysed by 4-hydroxy-tetrahydrodipicolinate synthase: dapA (MIS45_08255).
4) (2S,4S)-4-Hydroxy-2,3,4,5-tetrahydrodipicolinate => 2,3,4,5-Tetrahydrodipicolinate. 2,3,4,5-Tetrahydrodipicolinate + NAD+ + H2O <=> (2S,4S)-4-Hydroxy-2,3,4,5-tetrahydrodipicolinate + NADH + H+ (R04198, EC 1.17.1.8). Catalysed by 4-hydroxy-tetrahydrodipicolinate reductase: dapB (MIS45_09600). Alternatively: 2,3,4,5-Tetrahydrodipicolinate + NADP+ + H2O <=> (2S,4S)-4-Hydroxy-2,3,4,5-tetrahydrodipicolinate + NADPH + H+ (R04199, EC 1.17.1.8). Catalysed by 4-hydroxy-tetrahydrodipicolinate reductase: dapB.
5) 2,3,4,5-Tetrahydrodipicolinate => N-Succinyl-2-L-amino-6-oxoheptanedioate. Succinyl-CoA + 2,3,4,5-Tetrahydrodipicolinate + H2O <=> CoA + N-Succinyl-2-L-amino-6-oxoheptanedioate (R04365, EC 2.3.1.117). Catalysed by 2,3,4,5-tetrahydropyridine-2,6-dicarboxylate N-succinyltransferase: dapD (MIS45_10140).
6) N-Succinyl-2-L-amino-6-oxoheptanedioate => N-Succinyl-LL-2,6-diaminoheptanedioate. N-Succinyl-LL-2,6-diaminoheptanedioate + 2-Oxoglutarate <=> N-Succinyl-2-L-amino-6-oxoheptanedioate + L-Glutamate (R04475, EC 2.6.1.17). Catalysed by N-succinyldiaminopimelate aminotransferase: dapC (MIS45_04620).
7) N-Succinyl-LL-2,6-diaminoheptanedioate => LL-2,6-Diaminoheptanedioate. N-Succinyl-LL-2,6-diaminoheptanedioate + H2O <=> Succinate + LL-2,6-Diaminoheptanedioate (R02734, EC 3.5.1.18). Catalysed by succinyl-diaminopimelate desuccinylase: dapE (MIS45_04320).
8) LL-2,6-Diaminoheptanedioate <=> meso-2,6-Diaminoheptanedioate (R02735, EC 5.1.1.7). Catalysed by diaminopimelate epimerase: dapF (MIS45_06935).
9) meso-2,6-Diaminoheptanedioate => L-Lysine. meso-2,6-Diaminoheptanedioate <=> L-Lysine + CO2 (R00451, EC 4.1.1.20). Catalysed by diaminopimelate decarboxylase: lysA (MIS45_09050).

## Shikimate pathway, phosphoenolpyruvate + erythrose-4P => chorismate (module M00022, complete in this genome)
1) Phosphoenolpyruvate + D-Erythrose 4-phosphate => 2-Dehydro-3-deoxy-D-arabino-heptonate 7-phosphate. Phosphoenolpyruvate + D-Erythrose 4-phosphate + H2O <=> 2-Dehydro-3-deoxy-D-arabino-heptonate 7-phosphate + Orthophosphate (R01826, EC 2.5.1.54). Catalysed by 3-deoxy-7-phosphoheptulonate synthase: aroG (MIS45_01310).
2) 2-Dehydro-3-deoxy-D-arabino-heptonate 7-phosphate => 3-Dehydroquinate. 2-Dehydro-3-deoxy-D-arabino-heptonate 7-phosphate <=> 3-Dehydroquinate + Orthophosphate (R03083, EC 4.2.3.4). Catalysed by 3-dehydroquinate synthase: aroB (MIS45_04720).
3) 3-Dehydroquinate => 3-Dehydroshikimate. 3-Dehydroquinate <=> 3-Dehydroshikimate + H2O (R03084, EC 4.2.1.10). Catalysed by 3-dehydroquinate dehydratase II: aroQ (MIS45_01085).
4) 3-Dehydroshikimate => Shikimate. Shikimate + NADP+ <=> 3-Dehydroshikimate + NADPH + H+ (R02413, EC 1.1.1.25). Catalysed by shikimate dehydrogenase: aroE (MIS45_04845).
5) Shikimate => Shikimate 3-phosphate. ATP + Shikimate <=> ADP + Shikimate 3-phosphate (R02412, EC 2.7.1.71). Catalysed by shikimate kinase: MIS45_04715.
6) Shikimate 3-phosphate => 5-O-(1-Carboxyvinyl)-3-phosphoshikimate. Phosphoenolpyruvate + Shikimate 3-phosphate <=> Orthophosphate + 5-O-(1-Carboxyvinyl)-3-phosphoshikimate (R03460, EC 2.5.1.19). Catalysed by 3-phosphoshikimate 1-carboxyvinyltransferase: aroA (MIS45_10530).
7) 5-O-(1-Carboxyvinyl)-3-phosphoshikimate => Chorismate. 5-O-(1-Carboxyvinyl)-3-phosphoshikimate <=> Chorismate + Orthophosphate (R01714, EC 4.2.3.5). Catalysed by chorismate synthase: aroC (MIS45_07330).

## Tryptophan biosynthesis, chorismate => tryptophan (module M00023, complete in this genome)
1) Chorismate => Anthranilate. Chorismate + Ammonia <=> Anthranilate + Pyruvate + H2O (R00985, EC 4.1.3.27). Catalysed by anthranilate synthase component I: trpE (MIS45_10440); anthranilate synthase component II: MIS45_05890. Alternatively: Chorismate + L-Glutamine <=> Anthranilate + Pyruvate + L-Glutamate (R00986, EC 4.1.3.27). Catalysed by anthranilate synthase component I: trpE; anthranilate synthase component II: MIS45_05890.
2) Anthranilate => N-(5-Phospho-D-ribosyl)anthranilate. N-(5-Phospho-D-ribosyl)anthranilate + Diphosphate <=> Anthranilate + 5-Phospho-alpha-D-ribose 1-diphosphate (R01073, EC 2.4.2.18). Catalysed by anthranilate phosphoribosyltransferase: trpD (MIS45_06070).
3) N-(5-Phospho-D-ribosyl)anthranilate <=> 1-(2-Carboxyphenylamino)-1-deoxy-D-ribulose 5-phosphate (R03509, EC 5.3.1.24). Catalysed by phosphoribosylanthranilate isomerase: MIS45_06480.
4) 1-(2-Carboxyphenylamino)-1-deoxy-D-ribulose 5-phosphate => Indoleglycerol phosphate. 1-(2-Carboxyphenylamino)-1-deoxy-D-ribulose 5-phosphate <=> Indoleglycerol phosphate + CO2 + H2O (R03508, EC 4.1.1.48). Catalysed by indole-3-glycerol phosphate synthase: trpC (MIS45_04930).
5) Indoleglycerol phosphate => L-Tryptophan. L-Serine + Indoleglycerol phosphate <=> L-Tryptophan + D-Glyceraldehyde 3-phosphate + H2O (R02722, EC 4.2.1.20). Catalysed by tryptophan synthase alpha chain: trpA (MIS45_09525); tryptophan synthase beta chain: trpB (MIS45_05110).

## Glycolysis, core module involving three-carbon compounds (module M00002, complete in this genome)
1) Glycerone phosphate <=> D-Glyceraldehyde 3-phosphate. D-Glyceraldehyde 3-phosphate <=> Glycerone phosphate (R01015, EC 5.3.1.1). Catalysed by triosephosphate isomerase (TIM): tpiA (MIS45_07705).
2) D-Glyceraldehyde 3-phosphate <=> 3-Phospho-D-glyceroyl phosphate. D-Glyceraldehyde 3-phosphate + Orthophosphate + NAD+ <=> 3-Phospho-D-glyceroyl phosphate + NADH + H+ (R01061, EC 1.2.1.12). Catalysed by glyceraldehyde 3-phosphate dehydrogenase (phosphorylating): gap (MIS45_00945).
3) 3-Phospho-D-glyceroyl phosphate <=> 3-Phospho-D-glycerate. ATP + 3-Phospho-D-glycerate <=> ADP + 3-Phospho-D-glyceroyl phosphate (R01512, EC 2.7.2.3). Catalysed by phosphoglycerate kinase: MIS45_08065.
4) 3-Phospho-D-glycerate <=> 2-Phospho-D-glycerate. 2-Phospho-D-glycerate <=> 3-Phospho-D-glycerate (R01518, EC 5.4.2.11). Catalysed by 2,3-bisphosphoglycerate-dependent phosphoglycerate mutase: MIS45_01385.
5) 2-Phospho-D-glycerate <=> Phosphoenolpyruvate. 2-Phospho-D-glycerate <=> Phosphoenolpyruvate + H2O (R00658, EC 4.2.1.11). Catalysed by enolase 1/2/3: eno (MIS45_02730).
6) Phosphoenolpyruvate => Pyruvate. ATP + Pyruvate <=> ADP + Phosphoenolpyruvate (R00200, EC 2.7.1.40). Catalysed by pyruvate kinase: pyk (MIS45_10755).

## Threonine biosynthesis, aspartate => homoserine => threonine (module M00018, complete in this genome)
1) L-Aspartate => 4-Phospho-L-aspartate. Reaction R00480 (MIS45_08990), as in step 1 of module M00016.
2) 4-Phospho-L-aspartate => L-Aspartate 4-semialdehyde. Reaction R02291 (asd), as in step 2 of module M00016.
3) L-Aspartate 4-semialdehyde => L-Homoserine. L-Homoserine + NAD+ <=> L-Aspartate 4-semialdehyde + NADH + H+ (R01773, EC 1.1.1.3). Catalysed by homoserine dehydrogenase: MIS45_05135. Alternatively: L-Homoserine + NADP+ <=> L-Aspartate 4-semialdehyde + NADPH + H+ (R01775, EC 1.1.1.3). Catalysed by homoserine dehydrogenase: MIS45_05135.
4) L-Homoserine => O-Phospho-L-homoserine. ATP + L-Homoserine <=> ADP + O-Phospho-L-homoserine (R01771, EC 2.7.1.39). Catalysed by homoserine kinase type II: thrB (MIS45_05750).
5) O-Phospho-L-homoserine => L-Threonine. O-Phospho-L-homoserine + H2O <=> L-Threonine + Orthophosphate (R01466, EC 4.2.3.1). Catalysed by threonine synthase: thrC (MIS45_02120).

## Pentose phosphate pathway, non-oxidative phase, fructose-6P => ribose-5P (module M00007, complete in this genome)
1) D-Fructose 6-phosphate + D-Glyceraldehyde 3-phosphate <=> D-Erythrose 4-phosphate + D-Xylulose 5-phosphate (R01067, EC 2.2.1.1). Catalysed by transketolase: tkt (MIS45_05140).
2) D-Erythrose 4-phosphate + D-Fructose 6-phosphate <=> Sedoheptulose 7-phosphate + D-Glyceraldehyde 3-phosphate. Sedoheptulose 7-phosphate + D-Glyceraldehyde 3-phosphate <=> D-Erythrose 4-phosphate + D-Fructose 6-phosphate (R08575, EC 2.2.1.2). Catalysed by transaldolase: tal (MIS45_03035).
3) Sedoheptulose 7-phosphate + D-Glyceraldehyde 3-phosphate <=> D-Ribose 5-phosphate + D-Xylulose 5-phosphate (R01641, EC 2.2.1.1). Catalysed by transketolase: tkt.
4) D-Xylulose 5-phosphate <=> D-Ribulose 5-phosphate. D-Ribulose 5-phosphate <=> D-Xylulose 5-phosphate (R01529, EC 5.1.3.1). Catalysed by ribulose-phosphate 3-epimerase: rpe (MIS45_04590).
5) D-Ribulose 5-phosphate <=> D-Ribose 5-phosphate. D-Ribose 5-phosphate <=> D-Ribulose 5-phosphate (R01056, EC 5.3.1.6). Catalysed by ribose 5-phosphate isomerase A: rpiA (MIS45_01700).

## Phenylalanine biosynthesis, chorismate => phenylpyruvate => phenylalanine (module M00024, complete in this genome)
1) Chorismate <=> Prephenate (R01715, EC 5.4.99.5). Catalysed by chorismate mutase / prephenate dehydratase: pheA (MIS45_04410).
2) Prephenate => Phenylpyruvate. Prephenate <=> Phenylpyruvate + H2O + CO2 (R01373, EC 4.2.1.51). Catalysed by chorismate mutase / prephenate dehydratase: pheA.
3) Phenylpyruvate => L-Phenylalanine. L-Phenylalanine + 2-Oxoglutarate <=> Phenylpyruvate + L-Glutamate (R00694, EC 2.6.1.57, 2.6.1.9). Catalysed by histidinol-phosphate aminotransferase: hisC (MIS45_04945); aromatic-amino-acid transaminase: MIS45_03915.

## Tyrosine biosynthesis, chorismate => HPP => tyrosine (module M00025, complete in this genome)
1) Chorismate => Prephenate. Reaction R01715 (pheA), as in step 1 of module M00024.
2) Prephenate => 3-(4-Hydroxyphenyl)pyruvate. Prephenate + NAD+ <=> 3-(4-Hydroxyphenyl)pyruvate + CO2 + NADH + H+ (R01728, EC 1.3.1.12). Catalysed by prephenate dehydrogenase: MIS45_10005.
3) 3-(4-Hydroxyphenyl)pyruvate => L-Tyrosine. L-Tyrosine + 2-Oxoglutarate <=> 3-(4-Hydroxyphenyl)pyruvate + L-Glutamate (R00734, EC 2.6.1.57, 2.6.1.9). Catalysed by histidinol-phosphate aminotransferase: hisC; aromatic-amino-acid transaminase: MIS45_03915.

## Proline biosynthesis, glutamate => proline (module M00015, complete in this genome)
1) L-Glutamate => L-Glutamyl 5-phosphate. ATP + L-Glutamate <=> ADP + L-Glutamyl 5-phosphate (R00239, EC 2.7.2.11). Catalysed by glutamate 5-kinase: proB (MIS45_06340).
2) L-Glutamyl 5-phosphate => L-Glutamate 5-semialdehyde. L-Glutamate 5-semialdehyde + Orthophosphate + NADP+ <=> L-Glutamyl 5-phosphate + NADPH + H+ (R03313, EC 1.2.1.41). Catalysed by glutamate-5-semialdehyde dehydrogenase: MIS45_06390.
3) L-Glutamate 5-semialdehyde => (S)-1-Pyrroline-5-carboxylate. L-Glutamate 5-semialdehyde <=> (S)-1-Pyrroline-5-carboxylate + H2O (R03314). Non-enzymatic.
4) (S)-1-Pyrroline-5-carboxylate => L-Proline. L-Proline + NADP+ <=> (S)-1-Pyrroline-5-carboxylate + NADPH + H+ (R01251, EC 1.5.1.2). Catalysed by pyrroline-5-carboxylate reductase: proC (MIS45_08600).

## Cysteine biosynthesis, serine => cysteine (module M00021, complete in this genome)
1) L-Serine => O-Acetyl-L-serine. L-Serine + Acetyl-CoA <=> O-Acetyl-L-serine + CoA (R00586, EC 2.3.1.30). Catalysed by serine O-acetyltransferase: cysE (MIS45_06965).
2) O-Acetyl-L-serine + Hydrogen sulfide => L-Cysteine. O-Acetyl-L-serine + Hydrogen sulfide <=> L-Cysteine + Acetate (R00897, EC 2.5.1.47). Catalysed by cysteine synthase: cysK (MIS45_07620).

## Methionine biosynthesis, aspartate => homoserine => methionine (module M00017, partly present)
1) L-Aspartate => 4-Phospho-L-aspartate. Reaction R00480 (MIS45_08990), as in step 1 of module M00016.
2) 4-Phospho-L-aspartate => L-Aspartate 4-semialdehyde. Reaction R02291 (asd), as in step 2 of module M00016.
3) L-Aspartate 4-semialdehyde => L-Homoserine. Reaction R01773 (MIS45_05135), as in step 3 of module M00018. Alternatively: Reaction R01775 (MIS45_05135), as in step 3 of module M00018.
4) L-Homoserine => O-Succinyl-L-homoserine. Succinyl-CoA + L-Homoserine <=> CoA + O-Succinyl-L-homoserine (R01777, EC 2.3.1.46). Catalysed by homoserine O-acetyltransferase/O-succinyltransferase: MIS45_04570.
5) O-Succinyl-L-homoserine => L-Cystathionine. O-Succinyl-L-homoserine + L-Cysteine <=> L-Cystathionine + Succinate (R03260, EC 2.5.1.48). Catalysed by cystathionine gamma-synthase: MIS45_02085.
6) From the product of step 3: L-Homoserine => O-Phospho-L-homoserine. Reaction R01771 (thrB), as in step 4 of module M00018.
7) O-Phospho-L-homoserine => L-Cystathionine. Reaction R13363. No gene is listed for this step.
8) L-Cystathionine => L-Homocysteine. Reaction R01286. No gene is listed for this step.
9) L-Homocysteine => L-Methionine. 5-Methyltetrahydropteroyltri-L-glutamate + L-Homocysteine <=> Tetrahydropteroyltri-L-glutamate + L-Methionine (R04405, EC 2.1.1.14). Catalysed by 5-methyltetrahydropteroyltriglutamate--homocysteine methyltransferase: metE (MIS45_03855).

## Histidine biosynthesis, PRPP => histidine (module M00026, partly present)
1) 5-Phospho-alpha-D-ribose 1-diphosphate => 1-(5-Phospho-D-ribosyl)-ATP. 1-(5-Phospho-D-ribosyl)-ATP + Diphosphate <=> ATP + 5-Phospho-alpha-D-ribose 1-diphosphate (R01071, EC 2.4.2.17). Catalysed by ATP phosphoribosyltransferase: hisG (MIS45_04830); ATP phosphoribosyltransferase regulatory subunit: MIS45_06350.
2) 1-(5-Phospho-D-ribosyl)-ATP => Phosphoribosyl-AMP. 1-(5-Phospho-D-ribosyl)-ATP + H2O <=> Phosphoribosyl-AMP + Diphosphate (R04035, EC 3.6.1.31). Catalysed by phosphoribosyl-ATP pyrophosphohydrolase: MIS45_05440.
3) Phosphoribosyl-AMP => 5-(5-Phospho-D-ribosylaminoformimino)-1-(5-phosphoribosyl)-imidazole-4-carboxamide. Phosphoribosyl-AMP + H2O <=> 5-(5-Phospho-D-ribosylaminoformimino)-1-(5-phosphoribosyl)-imidazole-4-carboxamide (R04037, EC 3.5.4.19). Catalysed by phosphoribosyl-AMP cyclohydrolase: hisI (MIS45_05445).
4) 5-(5-Phospho-D-ribosylaminoformimino)-1-(5-phosphoribosyl)-imidazole-4-carboxamide <=> N-(5'-Phospho-D-1'-ribulosylformimino)-5-amino-1-(5''-phospho-D-ribosyl)-4-imidazolecarboxamide (R04640, EC 5.3.1.16). Catalysed by phosphoribosylformimino-5-aminoimidazole carboxamide ribotide isomerase: hisA (MIS45_07320).
5) N-(5'-Phospho-D-1'-ribulosylformimino)-5-amino-1-(5''-phospho-D-ribosyl)-4-imidazolecarboxamide => D-erythro-1-(Imidazol-4-yl)glycerol 3-phosphate. N-(5'-Phospho-D-1'-ribulosylformimino)-5-amino-1-(5''-phospho-D-ribosyl)-4-imidazolecarboxamide + L-Glutamine <=> D-erythro-1-(Imidazol-4-yl)glycerol 3-phosphate + 1-(5'-Phosphoribosyl)-5-amino-4-imidazolecarboxamide + L-Glutamate (R04558, EC 4.3.2.10). Catalysed by imidazole glycerol-phosphate synthase subunit HisF: hisF (MIS45_07165); imidazole glycerol-phosphate synthase subunit HisH: hisH (MIS45_07315).
6) D-erythro-1-(Imidazol-4-yl)glycerol 3-phosphate => 3-(Imidazol-4-yl)-2-oxopropyl phosphate. Reaction R03457. No gene is listed for this step.
7) 3-(Imidazol-4-yl)-2-oxopropyl phosphate => L-Histidinol phosphate. L-Histidinol phosphate + 2-Oxoglutarate <=> 3-(Imidazol-4-yl)-2-oxopropyl phosphate + L-Glutamate (R03243, EC 2.6.1.9). Catalysed by histidinol-phosphate aminotransferase: hisC.
8) L-Histidinol phosphate => L-Histidinol. Reaction R03013. No gene is listed for this step.
9) L-Histidinol => L-Histidinal. L-Histidinol + NAD+ <=> L-Histidinal + NADH + H+ (R03012, EC 1.1.1.23). Catalysed by histidinol dehydrogenase: hisD (MIS45_04820).
10) L-Histidinal => L-Histidine. L-Histidinal + H2O + NAD+ <=> L-Histidine + NADH + H+ (R01163, EC 1.1.1.23). Catalysed by histidinol dehydrogenase: hisD.

## Isoleucine biosynthesis, pyruvate => 2-oxobutanoate (module M00535, partly present)
1) Pyruvate => (R)-2-Methylmalate. Reaction R07399. No gene is listed for this step.
2) (R)-2-Methylmalate => 2-Methylmaleate. (R)-2-Methylmalate <=> 2-Methylmaleate + H2O (R03896, EC 4.2.1.35). Catalysed by 3-isopropylmalate/(R)-2-methylmalate dehydratase large subunit: leuC (MIS45_05905); 3-isopropylmalate/(R)-2-methylmalate dehydratase small subunit: leuD (MIS45_05925).
3) 2-Methylmaleate => D-erythro-3-Methylmalate. 2-Methylmaleate + H2O <=> D-erythro-3-Methylmalate (R03898, EC 4.2.1.35). Catalysed by 3-isopropylmalate/(R)-2-methylmalate dehydratase large subunit: leuC; 3-isopropylmalate/(R)-2-methylmalate dehydratase small subunit: leuD.
4) D-erythro-3-Methylmalate => 2-Oxobutanoate. 2-Oxobutanoate + CO2 + NADH + H+ <=> D-erythro-3-Methylmalate + NAD+ (R00994, EC 1.1.1.85). Catalysed by 3-isopropylmalate dehydrogenase: leuB (MIS45_04910).

## Cysteine biosynthesis, methionine => cysteine (module M00609, partly present)
1) L-Methionine => S-Adenosyl-L-methionine. Orthophosphate + Diphosphate + S-Adenosyl-L-methionine <=> ATP + L-Methionine + H2O (R00177, EC 2.5.1.6). Catalysed by S-adenosylmethionine synthetase: metK (MIS45_03910).
2) S-Adenosyl-L-methionine => S-Adenosyl-L-homocysteine. Reaction R10404. No gene is listed for this step.
3) S-Adenosyl-L-homocysteine => S-Ribosyl-L-homocysteine. S-Adenosyl-L-homocysteine + H2O <=> S-Ribosyl-L-homocysteine + Adenine (R00194, EC 3.2.2.9). Catalysed by adenosylhomocysteine nucleosidase: MIS45_04285.
4) S-Ribosyl-L-homocysteine => L-Homocysteine. S-Ribosyl-L-homocysteine <=> (S)-4,5-Dihydroxypentane-2,3-dione + L-Homocysteine (R01291, EC 4.4.1.21). Catalysed by S-ribosylhomocysteine lyase: MIS45_04280.
5) L-Homocysteine => L-Cystathionine. Reaction R10305. No gene is listed for this step.
6) L-Cystathionine => L-Cysteine. Reaction R01001. No gene is listed for this step.

## Serine biosynthesis, glycerate-3P => serine (module M00020, partly present)
1) 3-Phospho-D-glycerate <=> 3-Phosphonooxypyruvate. Reaction R01513. No gene is listed for this step.
2) 3-Phosphonooxypyruvate <=> O-Phospho-L-serine. O-Phospho-L-serine + 2-Oxoglutarate <=> 3-Phosphonooxypyruvate + L-Glutamate (R04173, EC 2.6.1.52). Catalysed by phosphoserine aminotransferase: serC (MIS45_04815).
3) O-Phospho-L-serine => L-Serine. O-Phospho-L-serine + H2O <=> L-Serine + Orthophosphate (R00582, EC 3.1.3.3). Catalysed by phosphoserine phosphatase: serB (MIS45_06940).

## Further reactions
L-Threonine => 2-Oxobutanoate. L-Threonine <=> 2-Oxobutanoate + Ammonia (R00996, EC 4.3.1.19). Catalysed by threonine dehydratase: ilvA (MIS45_06450).
Carbamoyl phosphate + L-Ornithine => L-Citrulline. Carbamoyl phosphate + L-Ornithine <=> Orthophosphate + L-Citrulline (R01398, EC 2.1.3.3). Catalysed by ornithine carbamoyltransferase: MIS45_01640.
D-Fructose 1,6-bisphosphate <=> D-Glyceraldehyde 3-phosphate. D-Fructose 1,6-bisphosphate <=> Glycerone phosphate + D-Glyceraldehyde 3-phosphate (R01068, EC 4.1.2.13). Catalysed by fructose-bisphosphate aldolase, class II: fba (MIS45_01575).
Prephenate => L-Arogenate. Oxaloacetate + L-Arogenate <=> L-Aspartate + Prephenate (R01731, EC 2.6.1.57). Catalysed by aromatic-amino-acid transaminase: MIS45_03915.
L-Arogenate => L-Phenylalanine. L-Arogenate <=> L-Phenylalanine + H2O + CO2 (R00691, EC 4.2.1.51). Catalysed by chorismate mutase / prephenate dehydratase: pheA.
D-Ribose 5-phosphate => 5-Phospho-alpha-D-ribose 1-diphosphate. ATP + D-Ribose 5-phosphate <=> AMP + 5-Phospho-alpha-D-ribose 1-diphosphate (R01049, EC 2.7.6.1). Catalysed by ribose-phosphate pyrophosphokinase: MIS45_02400.
3-Methyl-2-oxobutanoic acid => alpha-Isopropylmalate. alpha-Isopropylmalate + CoA <=> Acetyl-CoA + 3-Methyl-2-oxobutanoic acid + H2O (R01213, EC 2.3.3.13). Catalysed by 2-isopropylmalate synthase: MIS45_03030.
alpha-Isopropylmalate => (2R,3S)-3-Isopropylmalate. (2R,3S)-3-Isopropylmalate <=> alpha-Isopropylmalate (R10170, EC 4.2.1.33). Catalysed by 3-isopropylmalate/(R)-2-methylmalate dehydratase large subunit: leuC; 3-isopropylmalate/(R)-2-methylmalate dehydratase small subunit: leuD.
(2R,3S)-3-Isopropylmalate => 4-Methyl-2-oxopentanoate. (2R,3S)-3-Isopropylmalate + NAD+ <=> 4-Methyl-2-oxopentanoate + CO2 + NADH + H+ (R10052, EC 1.1.1.85). Catalysed by 3-isopropylmalate dehydrogenase: leuB.
L-Glutamate => L-Glutamine. ATP + L-Glutamate + Ammonia <=> ADP + Orthophosphate + L-Glutamine (R00253, EC 6.3.1.2). Catalysed by glutamine synthetase: glnA (MIS45_04740).
L-Threonine <=> Glycine. L-Threonine <=> Glycine + Acetaldehyde (R00751, EC 4.1.2.48). Catalysed by threonine aldolase: MIS45_10925.
Glycine <=> L-Serine. 5,10-Methylenetetrahydrofolate + Glycine + H2O <=> Tetrahydrofolate + L-Serine (R00945, EC 2.1.2.1). Catalysed by glycine hydroxymethyltransferase: MIS45_03780.
L-Serine => Pyruvate. L-Serine <=> Pyruvate + Ammonia (R00220, EC 4.3.1.17, 4.3.1.19). Catalysed by L-serine dehydratase: MIS45_07585; threonine dehydratase: ilvA.
(S)-1-Pyrroline-5-carboxylate => L-Proline. L-Proline + NAD+ <=> (S)-1-Pyrroline-5-carboxylate + NADH + H+ (R01248, EC 1.5.1.2). Catalysed by pyrroline-5-carboxylate reductase: proC.
O-Phospho-L-serine => L-Cysteine. O-Phospho-L-serine + Hydrogen sulfide <=> L-Cysteine + Orthophosphate (R07274, EC 2.5.1.47). Catalysed by cysteine synthase: cysK.
L-Histidinol => L-Histidine. L-Histidinol + 2 NAD+ + H2O <=> L-Histidine + 2 NADH + 2 H+ (R01158, EC 1.1.1.23). Catalysed by histidinol dehydrogenase: hisD.
L-Leucine <=> 4-Methyl-2-oxopentanoate. L-Leucine + 2-Oxoglutarate <=> 4-Methyl-2-oxopentanoate + L-Glutamate (R01090, EC 2.6.1.42). Catalysed by branched-chain amino acid aminotransferase: MIS45_08485.

## Modules complete in this genome
Valine/isoleucine biosynthesis, pyruvate => valine / 2-oxobutanoate => isoleucine (M00019)
Cysteine biosynthesis, serine => cysteine (M00021)
Shikimate pathway, phosphoenolpyruvate + erythrose-4P => chorismate (M00022)
Tryptophan biosynthesis, chorismate => tryptophan (M00023)
Phenylalanine biosynthesis, chorismate => phenylpyruvate => phenylalanine (M00024)
Tyrosine biosynthesis, chorismate => HPP => tyrosine (M00025)
Glycolysis, core module involving three-carbon compounds (M00002)
PRPP biosynthesis, ribose-5P => PRPP (M00005)
Pentose phosphate pathway, non-oxidative phase, fructose-6P => ribose-5P (M00007)
Proline biosynthesis, glutamate => proline (M00015)
Lysine biosynthesis, succinyl-DAP pathway, aspartate => lysine (M00016)
Threonine biosynthesis, aspartate => homoserine => threonine (M00018)
Isoleucine biosynthesis, threonine => 2-oxobutanoate => isoleucine (M00570)
Leucine biosynthesis, 2-oxoisovalerate => 2-oxoisocaproate (M00432)
